tropane alkaloids biosynthesis in an organism or community that the file does not name
Subsystem of C_symbiosum (DriesClose/Validation-PaRMMoSaHN), a genome-scale metabolic model of an organism or community that the file does not name. It holds 11 reactions and 5 genes.

1. Phenyllactate:NAD+ oxidoreductase (rxn00997_c0), EC 1.1.1.110, 1.1.1.222
   NAD + PLCT ⇌ H+ + NADH + Phenylpyruvate  (cytosol)
   Genes: NOEMGP_16930
   MetaNetX MNXR106955

2. L-Phenylalanine:2-oxoglutarate aminotransferase (rxn00493_c0), EC 2.6.1.1, 2.6.1.57, 2.6.1.27
   2-Oxoglutarate + L-Phenylalanine ⇌ L-Glutamate + Phenylpyruvate  (cytosol)
   Genes: NOEMGP_12130 or NOEMGP_17970 or NOEMGP_18415 or NOEMGP_22015
   MetaNetX MNXR102631

3. L-Tyrosine:2-oxoglutarate aminotransferase (rxn00527_c0), EC 2.6.1.1
   2-Oxoglutarate + L-Tyrosine ⇌ L-Glutamate + p-hydroxyphenylpyruvate  (cytosol)
   Genes: NOEMGP_12130 or NOEMGP_17970 or NOEMGP_18415 or NOEMGP_22015
   KEGG R00734; MetaNetX MNXR105000

4. 2-keto-4-methylthiobutyrate transamination (rxn05108_c0), EC 2.6.1.57
   L-Glutamate + 4-methylthio 2-oxobutyrate ⇌ 2-Oxoglutarate + L-Methionine  (cytosol)
   Genes: NOEMGP_12130 or NOEMGP_18415 or NOEMGP_22015
   KEGG R07396; MetaNetX MNXR95923

5. 4-hydroxyphenyllactate:NAD+ oxidoreductase (rxn02392_c0), EC 1.1.1.110, 1.1.1.222
   NAD + HPL ⇌ H+ + NADH + p-hydroxyphenylpyruvate  (cytosol)
   Genes: NOEMGP_16930
   KEGG R03336; MetaNetX MNXR94842

6. (R)-3-(4-hydroxyphenyl)lactate:NAD+ 2-oxidoreductase (rxn02393_c0), EC 1.1.1.110, 1.1.1.222
   NAD + (R)-3-(4-Hydroxyphenyl)lactate ⇌ H+ + NADH + p-hydroxyphenylpyruvate  (cytosol)
   Genes: NOEMGP_16930
   KEGG R03337; MetaNetX MNXR108103

7. 4-Hydroxyphenyllactate:NADP+ oxidoreductase (rxn02394_c0), EC 1.1.1.110, 1.1.1.222
   NADP + HPL ⇌ H+ + NADPH + p-hydroxyphenylpyruvate  (cytosol)
   Genes: NOEMGP_16930
   KEGG R03338; MetaNetX MNXR108104

8. (R)-3-(4-hydroxyphenyl)lactate:NADP+ 2-oxidoreductase (rxn02395_c0), EC 1.1.1.110, 1.1.1.222
   NADP + (R)-3-(4-Hydroxyphenyl)lactate ⇌ H+ + NADPH + p-hydroxyphenylpyruvate  (cytosol)
   Genes: NOEMGP_16930
   KEGG R03339; MetaNetX MNXR108105

9. Phenyllactate:NADP+ oxidoreductase (rxn00998_c0), EC 1.1.1.110, 1.1.1.222
   NADP + PLCT ⇌ H+ + NADPH + Phenylpyruvate  (cytosol)
   Genes: NOEMGP_16930
   MetaNetX MNXR106956

10. L-arogenate:2-oxoglutarate aminotransferase (rxn01270_c0), EC 2.6.1.78
   Oxaloacetate + Pretyrosine ⇌ L-Aspartate + Prephenate  (cytosol)
   Genes: NOEMGP_12130 or NOEMGP_17970 or NOEMGP_18415 or NOEMGP_22015
   KEGG R01731; MetaNetX MNXR107146

11. Indolelactate:NAD+ oxidoreductase (rxn01447_c0), EC 1.1.1.110, 1.1.1.222
   NAD + Indolelactate ⇌ H+ + NADH + Indolepyruvate  (cytosol)
   Genes: NOEMGP_16930
   KEGG R01971; MetaNetX MNXR107253